One subsystem of SRR22360817_bin.11 (ParkinsonLab/Chicken_microbiome), a genome-scale metabolic model of an organism or community that the file does not name: 17 reactions and 1 gene.
The model file names no subsystems; reactions are grouped by the subsystem or pathway that their identifiers have in BiGG, VMH, KEGG or MetaCyc, so a group may be only a fragment of its pathway.

- NAD + Ethanol <=> H+ + NADH + Acetaldehyde in the cytosol. Ethanol:NAD+ oxidoreductase (EC 1.1.1.1), encoded by k141_10437_9161_8016.
- NAD + Glycerol <=> H+ + NADH + D-Glyceraldehyde in the cytosol. Glycerol:NAD+ oxidoreductase (EC 1.1.1.1), encoded by k141_10437_9161_8016.
- NAD + Retinol <=> H+ + NADH + Retinal in the cytosol. Retinol:NAD+ oxidoreductase (EC 1.1.1.1), encoded by k141_10437_9161_8016.
- H+ + NADH + Propanal <=> NAD + Optal in the cytosol. Propane-1,3-diol:NAD+ 1-oxidoreductase (EC 1.1.1.1), encoded by k141_10437_9161_8016.
- NAD + 2-phenylethanol <=> H+ + NADH + alpha-Tolualdehyde in the cytosol. Phenylethylalcohol:NAD+ oxidoreductase (EC 1.1.1.1), encoded by k141_10437_9161_8016.
- NAD + Tyrosol <=> H+ + NADH + 4-Hydroxyphenylacetaldehyde in the cytosol. 4-Hydroxyphenylethanol:NAD+ oxidoreductase (EC 1.1.1.1), encoded by k141_10437_9161_8016.
- NAD + 5beta-Cholestane-3alpha,7alpha,26-triol <=> H+ + NADH + 3alpha,7alpha-Dihydroxy-5beta-cholestan-26-al in the cytosol. rxn03282 (EC 1.1.1.1), encoded by k141_10437_9161_8016.
- NAD + 3,4-Dihydroxyphenylethyleneglycol <=> H+ + NADH + 3,4-Dihydroxymandelaldehyde in the cytosol. 3,4-Dihydroxyphenylethyleneglycol:NAD+ oxidoreductase (EC 1.1.1.1), encoded by k141_10437_9161_8016.
- NAD + Isoamyl alcohol <=> H+ + NADH + 3-Methylbutanal in the cytosol. 3-Methylbutanol:NAD(P) oxidoreductase (EC 1.1.1.1), encoded by k141_10437_9161_8016.
- NAD + 1-Naphthalenemethanol <=> H+ + NADH + 1-Naphthaldehyde in the cytosol. 1-hydroxymethylnaphthalene:NAD+ oxidoreductase (EC 1.1.1.1), encoded by k141_10437_9161_8016.
- NAD + (2-Naphthyl)methanol <=> H+ + NADH + 2-Naphthaldehyde in the cytosol. (2-naphthyl)methanol:NAD+ oxidoreductase (EC 1.1.1.1), encoded by k141_10437_9161_8016.
- H+ + NADH + Chloral hydrate => H2O + NAD + Trichloroethanol in the cytosol. Trichloroethanol:NAD+ oxidoreductase (EC 1.1.1.1), encoded by k141_10437_9161_8016.
- H+ + NADH + Aldophosphamide <=> NAD + Alcophosphamide in the cytosol. alcophosphamide:NAD+ oxidoreductase (EC 1.1.1.1), encoded by k141_10437_9161_8016.
- NAD + 2-Phenyl-1,3-propanediol monocarbamate <=> H+ + NADH + 3-Carbamoyl-2-phenylpropionaldehyde in the cytosol. 2-phenyl-1,3-propanediol monocarbamate:NAD+ oxidoreductase (EC 1.1.1.1), encoded by k141_10437_9161_8016.
- NAD + 4-Hydroxy-5-phenyltetrahydro-1,3-oxazin-2-one <=> H+ + NADH + 5-Phenyl-1,3-oxazinane-2,4-dione in the cytosol. 4-hydroxy-5-phenyltetrahydro-1,3-oxazin-2-one:NAD+ oxidoreductase (EC 1.1.1.1), encoded by k141_10437_9161_8016.
- NAD + trans-3-Chloro-2-propene-1-ol <=> H+ + NADH + 3-Chloroallyl aldehyde in the cytosol. trans-3-Chloro-2-propene-1-ol:NAD+ oxidoreductase (EC 1.1.1.1), encoded by k141_10437_9161_8016.
- NAD + cis-3-Chloro-2-propene-1-ol <=> H+ + NADH + cis-3-Chloroallyl aldehyde in the cytosol. cis-3-Chloro-2-propene-1-ol:NAD+ oxidoreductase (EC 1.1.1.1), encoded by k141_10437_9161_8016.

Subsystem: acetylene degradation